E. coli iJR904 (bioasp/meneco-pp): Pyruvate metabolism
Organism: an organism or community that the file does not name
4 reactions.
The model file names no subsystems; reactions are grouped by the subsystem or pathway that their identifiers have in BiGG, VMH, KEGG or MetaCyc, so a group may be only a fragment of its pathway.

1. Acetate kinase (ACKr), EC 2.7.2.1, 2.7.2.15
   Acetate + ATP C10H12N5O13P3 ⇌ ADP C10H12N5O10P2 + Acetyl phosphate  (cytosol)

2. Acetyl-CoA synthetase (ACS), EC 6.2.1.1
   Acetate + ATP C10H12N5O13P3 + CoA → Diphosphate + AMP C10H12N5O7P + Acetyl-CoA  (cytosol)

3. Acetaldehyde dehydrogenase (ADHEr)
   Acetyl-CoA + 2 H+ + 2 NADH ⇌ 2 NAD+ + Ethanol + CoA  (cytosol)

4. Formate-hydrogen lyase (FHL)
   Formate + H+ → CO2 + Hydrogen  (cytosol)